Lysine biosynthesis in Lactobacillus delbrueckii subsp. lactis
Subsystem of Lactobacillus delbrueckii subsp. lactis strain KCCM 34717 (Tjmoutinho/Lactobacillus), a genome-scale metabolic model of Lactobacillus delbrueckii subsp. lactis. It holds 7 reactions and 4 genes.
The model file names no subsystems; reactions are grouped by the subsystem or pathway that their identifiers have in BiGG, VMH, KEGG or MetaCyc, so a group may be only a fragment of its pathway.

1. N6-Acetyl-LL-2,6-diaminoheptanedioate amidohydrolase, EC 3.5.1.47
   H2O + N-acetyl-LL-2,6-diaminopimelate <-> Acetate + LL-2,6-Diaminopimelate  (cytosol)
   Genes: 29397_._15_._peg_._729

2. LL-2,6-Diaminoheptanedioate 2-epimerase, EC 5.1.1.7
   LL-2,6-Diaminopimelate <-> meso-2,6-Diaminopimelate  (cytosol)
   Genes: 29397_._15_._peg_._725

3. meso-2,6-diaminoheptanedioate carboxy-lyase (L-lysine-forming), EC 4.1.1.20
   H+ + meso-2,6-Diaminopimelate -> CO2 + L-Lysine  (cytosol)
   Genes: 29397_._15_._peg_._609

4. UDP-N-acetylmuramoyl-L-alanyl-D-glutamate:(L)-meso-2,6-diaminoheptanedioate gamma-ligase (ADP-forming), EC 6.3.2.13
   ATP + meso-2,6-Diaminopimelate + UDP-N-acetylmuramoyl-L-alanyl-D-glutamate -> ADP + Phosphate + H+ + UDP-N-acetylmuramoyl-L-alanyl-D-gamma-glutamyl-meso-2-6-diaminopimelate  (cytosol)

5. UDP-N-acetylmuramoyl-L-alanyl-D-glutamyl-meso-2,6-diaminoheptanedioate:D-alanyl-D-alanine ligase(ADP-forming), EC 6.3.2.10, 6.3.2.15
   ATP + Ala-Ala + UDP-N-acetylmuramoyl-L-alanyl-D-gamma-glutamyl-meso-2-6-diaminopimelate -> ADP + Phosphate + H+ + UDP-N-acetylmuramoyl-L-alanyl-D-glutamyl-6-carboxy-L-lysyl-D-alanyl- D-alanine  (cytosol)

6. rxn03012, EC 3.5.99.-
   L-2-Amino-6-oxopimelate -> H2O + H+ + tetrahydrodipicolinate  (cytosol)

7. Acetyl-CoA:L-2,3,4,5-tetrahydrodipicolinate N2-acetyltransferase, EC 2.3.1.89
   H2O + Acetyl-CoA + tetrahydrodipicolinate <-> CoA + L-2-Acetamido-6-oxopimelate  (cytosol)
   Genes: 29397_._15_._peg_._728